Aminoacyl-tRNA biosynthesis in Bacteroidales bacterium H3 (metagenomic species pangenome msp_0802)
Subsystem of Gut microbiome atlas model msp_0802, a genome-scale metabolic model of Bacteroidales bacterium H3 (metagenomic species pangenome msp_0802). It holds 18 reactions.
The model file names no subsystems; reactions are grouped by the subsystem or pathway that their identifiers have in BiGG, VMH, KEGG or MetaCyc, so a group may be only a fragment of its pathway.

- ATP + H+ + L-Tyrosine + tRNA(Tyr) → PPi + AMP + L-Tyrosyl-tRNA(Tyr) in the cytosol. L-Tyrosine:tRNA(Tyr) ligase (AMP-forming) (EC 6.1.1.1), no gene assigned.
- ATP + L-Alanine + H+ + tRNA(Ala) → PPi + AMP + L-Alanyl-tRNA in the cytosol. L-Alanine:tRNA(Ala) ligase (AMP-forming) (EC 6.1.1.7), no gene assigned.
- ATP + L-Arginine + H+ + tRNA(Arg) → PPi + AMP + L-Arginyl-tRNA in the cytosol. L-Arginine:tRNA(Arg) ligase (AMP-forming) (EC 6.1.1.19), no gene assigned.
- ATP + H+ + L-Asparagine + tRNA(Asn) → PPi + AMP + Asn-tRNA(Asn) in the cytosol. L-Asparagine:tRNA(Asn) ligase (AMP-forming) (EC 6.1.1.22), no gene assigned.
- ATP + H+ + L-Cysteine + tRNA(Cys) → PPi + AMP + L-Cysteinyl-tRNA(Cys) in the cytosol. L-Cysteine:tRNA(Cys) ligase (AMP-forming) (EC 6.1.1.16), no gene assigned.
- ATP + L-Glutamine + H+ + tRNA(Gln) → PPi + AMP + Gln-tRNA(Gln) in the cytosol. L-Glutamine:tRNA(Gln) ligase (AMP-forming) (EC 6.1.1.18), no gene assigned.
- ATP + Glycine + H+ + tRNA(Gly) → PPi + AMP + Glycyl-tRNA(Gly) in the cytosol. Glycine:tRNA(Gly) ligase (AMP-forming) (EC 6.1.1.14), no gene assigned.
- ATP + H+ + L-Histidine + tRNA(His) → PPi + AMP + L-Histidyl-tRNA(His) in the cytosol. L-Histidine:tRNA(His) ligase (AMP-forming) (EC 6.1.1.21), no gene assigned.
- ATP + H+ + L-Isoleucine + tRNA(Ile) → PPi + AMP + L-Isoleucyl-tRNA(Ile) in the cytosol. L-Isoleucine:tRNA(Ile) ligase (AMP-forming) (EC 6.1.1.5), no gene assigned.
- ATP + H+ + L-Leucine + tRNA(Leu) → PPi + AMP + L-Leucyl-tRNA in the cytosol. L-Leucine:tRNA(Leu) ligase (AMP-forming) (EC 6.1.1.4), no gene assigned.
- ATP + L-Methionine + H+ + tRNA(Met) → PPi + AMP + L-Methionyl-tRNA in the cytosol. L-Methionine:tRNAMet ligase (AMP-forming) (EC 6.1.1.10), no gene assigned.
- ATP + L-Phenylalanine + H+ + tRNA(Phe) → PPi + AMP + L-Phenylalanyl-tRNA(Phe) in the cytosol. L-Phenylalanine:tRNA(Ala) ligase (AMP-forming) (EC 6.1.1.20), no gene assigned.
- ATP + H+ + L-Proline + tRNA(Pro) → PPi + AMP + L-Prolyl-tRNA(Pro) in the cytosol. L-Proline:tRNA(Pro) ligase (AMP-forming) (EC 6.1.1.15), no gene assigned.
- ATP + L-Serine + tRNA(Ser) → PPi + AMP + L-Seryl-tRNA(Ser) in the cytosol. L-Serine:tRNA(Ser) ligase (AMP-forming) (EC 6.1.1.11), no gene assigned.
- ATP + L-Threonine + tRNA(Thr) → PPi + AMP + L-Threonyl-tRNA(Thr) in the cytosol. L-Threonine:tRNA(Thr) ligase (AMP-forming) (EC 6.1.1.3), no gene assigned.
- ATP + L-Tryptophan + H+ + tRNA(Trp) → PPi + AMP + L-Tryptophanyl-tRNA(Trp) in the cytosol. L-Tryptophan -tRNA(Trp) ligase (AMP-forming) (EC 6.1.1.2), no gene assigned.
- ATP + H+ + L-Valine + tRNA(Val) → PPi + AMP + L-Valyl-tRNA(Val) in the cytosol. L-Valine:tRNAVal ligase (AMP-forming) (EC 6.1.1.9), no gene assigned.
- ATP + L-Aspartate + H+ + tRNA(Asp) → PPi + AMP + L-Aspartyl-tRNA(Asp) in the cytosol. L-Aspartate:tRNA(Asp) ligase (AMP-forming) (EC 6.1.1.12, 6.1.1.23), no gene assigned.